One subsystem of AGORA2 Acinetobacter baumannii OIFC087, a genome-scale metabolic model of Acinetobacter baumannii OIFC087, version 2.01: 10 reactions and 15 genes.

- L-Aspartate 4-semialdehyde + Pyruvate ⇌ 4-hydroxy-tetrahydrodipicolinate + H2O + H+ in the cytosol. 4-hydroxy-tetrahydrodipicolinate synthase, encoded by 903929.3.1973.peg or 903929.3.3445.peg or 903929.3.373.peg.
- 4-hydroxy-tetrahydrodipicolinate + H+ + NADH ⇌ H2O + NAD+ + 2,3,4,5-Tetrahydrodipicolinate in the cytosol. 4-hydroxy-tetrahydrodipicolinate reductase, encoded by 903929.3.3468.peg.
- H2O + Succinyl-CoA + 2,3,4,5-Tetrahydrodipicolinate → CoA + N-Succinyl-2-L-amino-6-oxoheptanedioate in the cytosol. tetrahydrodipicolinate succinylase (EC 2.3.1.117), encoded by 903929.3.1705.peg.
- 2-Oxoglutarate + N-Succinyl-LL-2,6-diaminoheptanedioate ⇌ L-glutamate + N-Succinyl-2-L-amino-6-oxoheptanedioate in the cytosol. succinyldiaminopimelate transaminase (EC 2.6.1.17), encoded by 903929.3.3616_9.peg.
- 2-Oxoglutarate + N6-Acetyl-LL-2,6-diaminoheptanedioate ⇌ N Acetyl L 2 amino 6 oxopimelate + L-glutamate in the cytosol. Acetyl-L,L-diaminopimelate aminotransferase (EC 2.6.1.-), encoded by 903929.3.1107.peg or 903929.3.1689.peg.
- H2O + N6-Acetyl-LL-2,6-diaminoheptanedioate ⇌ LL-2,6-Diaminoheptanedioate + Acetate in the cytosol. N-acetyl-L,L-diaminopimelate deacetylase (EC 3.5.1.47), encoded by 903929.3.1645_17.peg.
- LL-2,6-Diaminoheptanedioate ⇌ meso-2,6-Diaminoheptanedioate in the cytosol. diaminopimelate epimerase (EC 5.1.1.7), encoded by ACIN5087_RS13095.
- meso-2,6-Diaminoheptanedioate + H+ → CO2 + L-lysine in the cytosol. diaminopimelate decarboxylase (EC 4.1.1.20), encoded by 903929.3.2015_22.peg or 903929.3.680_22.peg or 903929.3.991_21.peg.
- L-lysine ⇌ (3S)-3,6-Diaminohexanoate in the cytosol. Lysine 2,3-aminomutase (EC 5.4.3.2), encoded by ACIN5087_RS05255.
- H2O + N-Succinyl-LL-2,6-diaminoheptanedioate → LL-2,6-Diaminoheptanedioate + Succinate in the cytosol. succinyl-diaminopimelate desuccinylase (EC 3.5.1.18), encoded by 903929.3.2831.peg.

Subsystem: Lysine metabolism